Pathway: Pentose and glucuronate interconversions - Bacillus thuringiensis HD1011
KEGG pathway btw00040
Organism: Bacillus thuringiensis HD1011 (Prokaryotes > Bacteria > Bacilli > Bacillus)
Genes are placed on KEGG's reference pathway by orthology. The organism may not use every step.
Class: Metabolism > Carbohydrate metabolism

Reactions
- UDP-glucose <=> UDP-glucuronate. UDP-glucose + H2O + 2 NAD+ <=> UDP-glucuronate + 2 NADH + 2 H+ (R00286, EC 1.1.1.22). Catalysed by UDPglucose 6-dehydrogenase: ywqF (BF38_927), ywqF (BF38_995).
- D-Glucose 1-phosphate => UDP-glucose. UTP + D-Glucose 1-phosphate <=> Diphosphate + UDP-glucose (R00289, EC 2.7.7.9). Catalysed by UTP--glucose-1-phosphate uridylyltransferase: galU (BF38_1001), galU (BF38_678).
- D-Ribulose 5-phosphate <=> D-Xylulose 5-phosphate (R01529, EC 5.1.3.1). Catalysed by ribulose-phosphate 3-epimerase: rpe (BF38_5029).
- D-Ribulose 1-phosphate <=> Glycerone phosphate + Glycolaldehyde (R12696, EC 4.1.2.17). Catalysed by L-fuculose-phosphate aldolase: BF38_1632.
